One subsystem of KBase model GCF_000015125.1, a genome-scale metabolic model of Chlorobium phaeobacteroides DSM 266: 10 reactions and 11 genes.
The model file names no subsystems; reactions are grouped by the subsystem or pathway that their identifiers have in BiGG, VMH, KEGG or MetaCyc, so a group may be only a fragment of its pathway.

1. ATP:D-ribose 5-phosphotransferase, EC 2.7.1.15
   ATP + D-Ribose <=> ADP + H+ + ribose-5-phosphate  (cytosol)
   Genes: CPHA266_RS05605
   KEGG R01051

2. D-ribose-5-phosphate aldose-ketose-isomerase, EC 5.3.1.6
   ribose-5-phosphate <=> D-Ribulose5-phosphate  (cytosol)
   Genes: CPHA266_RS06850
   KEGG R01056

3. D-Ribulose-5-phosphate 3-epimerase, EC 5.1.3.1
   D-Ribulose5-phosphate <=> D-Xylulose5-phosphate  (cytosol)
   Genes: CPHA266_RS02775
   KEGG R01529

4. Sedoheptulose-7-phosphate:D-glyceraldehyde-3-phosphate glycolaldehyde transferase, EC 2.2.1.1
   Glyceraldehyde3-phosphate + Sedoheptulose7-phosphate <=> ribose-5-phosphate + D-Xylulose5-phosphate  (cytosol)
   Genes: CPHA266_RS11190 or CPHA266_RS06030 or CPHA266_RS05285
   KEGG R01641

5. ATP:D-ribose-5-phosphate diphosphotransferase, EC 2.7.6.1
   ATP + ribose-5-phosphate <=> AMP + H+ + PRPP  (cytosol)
   Genes: CPHA266_RS08675
   KEGG R01049

6. sedoheptulose-7-phosphate:D-glyceraldehyde-3-phosphate glyceronetransferase, EC 2.2.1.2
   Glyceraldehyde3-phosphate + Sedoheptulose7-phosphate <=> D-fructose-6-phosphate + D-Erythrose4-phosphate  (cytosol)
   Genes: CPHA266_RS13985
   KEGG R08575

7. Deoxyribokinase, EC 2.7.1.15
   ADP + H+ + deoxyribose-5-phosphate <=> ATP + Thyminose  (cytosol)
   Genes: CPHA266_RS05605
   KEGG R02750

8. beta-D-Glucose-6-phosphate:NADP+ 1-oxoreductase, EC 1.1.1.49
   NADP + beta-D-Glucose 6-phosphate <=> NADPH + H+ + 6-phospho-D-glucono-1-5-lactone  (cytosol)
   Genes: CPHA266_RS11200
   KEGG R02736

9. 6-Phospho-D-glucono-1,5-lactone lactonohydrolase, EC 3.1.1.31
   H2O + 6-phospho-D-glucono-1-5-lactone => H+ + 6-Phospho-D-gluconate  (cytosol)
   Genes: CPHA266_RS11195
   KEGG R02035

10. 6-Phospho-D-gluconate:NADP+ 2-oxidoreductase (decarboxylating), EC 1.1.1.351, 1.1.1.44
   NADP + 6-Phospho-D-gluconate => NADPH + CO2 + D-Ribulose5-phosphate  (cytosol)
   Genes: CPHA266_RS11205
   KEGG R01528

Genes: CPHA266_RS06850, CPHA266_RS05605, CPHA266_RS02775, CPHA266_RS11195, CPHA266_RS13985, CPHA266_RS08675, CPHA266_RS11205, CPHA266_RS11190, CPHA266_RS06030, CPHA266_RS05285, CPHA266_RS11200

Subsystem: Pentose phosphate pathway